Porphyrin and chlorophyll metabolism in Peptoniphilus senegalensis JC140
Subsystem of 1033744.3 (emmamglass/ProbioticsAndWomensHealth), a genome-scale metabolic model of Peptoniphilus senegalensis JC140. It holds 15 reactions and 20 genes.
The model file names no subsystems; reactions are grouped by the subsystem or pathway that their identifiers have in BiGG, VMH, KEGG or MetaCyc, so a group may be only a fragment of its pathway.
Identifiers like ped:ING2D1G_0994 are KEGG genes, often of other species, which seem to stand in for this genome's matching genes.

1. Coproporphyrinogen-Iii:S-Adenosyl-L-Methionine Oxidoreductase(Decarboxylating), EC 1.3.98.3, 1.3.99.22
   2 S-Adenosyl-L-methionine + CoproporphyrinogenIII ⇌ 2 L-Methionine + ProtoporphyrinogenIX + 2 5'-Deoxyadenosine + 2 CO2  (cytosol)
   Genes: ped:ING2D1G_0994 or apr:Apre_0315 or spoa:EQM13_11470 or cbn:CbC4_1836 or bao:BAMF_1074 or hsc:HVS_11275

2. L-threonine-O-3-phosphate carboxy-lyase, EC 4.1.1.81
   L-Threonine phosphate + H+ → (R)-1-Aminopropan-2-yl phosphate + CO2  (cytosol)
   Genes: phar:NCTC13077_00018

3. rxn04413, EC 2.7.1.156
   Adenosyl cobinamide + GTP ⇌ Adenosyl cobinamide phosphate + GDP + H+  (cytosol)
   Genes: adg:Adeg_1704

4. Adenosyl cobinamide phosphate guanyltransferase, EC 2.7.7.62
   GTP + Adenosyl cobinamide phosphate ⇌ Adenosylcobinamide-GDP + PPi  (cytosol)
   Genes: adg:Adeg_1704

5. Adenosyl cobinamide kinase, EC 2.7.1.156
   Adenosyl cobinamide + ATP ⇌ Adenosyl cobinamide phosphate + ADP + H+  (cytosol)
   Genes: adg:Adeg_1704

6. Hydrogenobyrinic-Acid-A,C-Diamide:Cobalt Cobalt-Ligase (Adp-Forming), EC 6.6.1.2
   Hydrogenobyrinate diamide + H2O + ATP + Co2+ ⇌ Cob(II)yrinate diamide + ADP + Phosphate + 5 H+  (cytosol)
   Genes: ruk:A4V00_03225 or aja:AJAP_07400

7. S-Adenosyl-L-Methionine:Cobalt-Precorrin-5B (C1)-Methyltransferase, EC 2.1.1.195
   Cobalt-precorrin 5B + S-Adenosyl-L-methionine ⇌ Cobalt-precorrin 6 + S-Adenosyl-homocysteine + H+  (cytosol)
   Genes: pth:PTH_0951 or fpr:FP2_02770

8. Uroporphyrinogen Methyltransferase, EC 2.1.1.107
   2 S-Adenosyl-L-methionine + UroporphyrinogenIII ⇌ Precorrin 2 + 2 S-Adenosyl-homocysteine + H+  (cytosol)
   Genes: vcp:H9L18_11565

9. S-Adenosyl-L-methionine:uroporphyrin-III C-methyltransferase, EC 1.3.1.76
   NAD + Precorrin 2 ⇌ NADH + 2 H+ + Sirohydrochlorin  (cytosol)
   Genes: phar:NCTC13077_00899

10. Anaerobic Cobalt Chelatase, EC 4.99.1.3
   Co2+ + Sirohydrochlorin ⇌ Cobalt-precorrin 2 + 2 H+  (cytosol)
   Genes: vbc:C5Q97_14600 or kal:KALB_1452 or lgo:JCM16774_2166

11. Sirohydrochlorin Ferrochelatase, EC 4.99.1.4
   Sirohydrochlorin + Fe2+ ⇌ Siroheme + 2 H+  (cytosol)
   Genes: phar:NCTC13077_00899

12. CobT, EC 2.4.2.21
   Dimethylbenzimidazole + Nicotinate ribonucleotide ⇌ alpha-Ribazole 5'-phosphate + H+ + Niacin  (cytosol)
   Genes: bpl:BURPS1106A_1037

13. Hydroxymethylbilane hydro-lyase(cyclizing), EC 4.2.1.75
   Hydroxymethylbilane ⇌ UroporphyrinogenIII + H2O  (cytosol)
   Genes: vcp:H9L18_11565

14. Ferroxidase, Iron Ii:Oxygen Oxidoreductase, EC 1.16.3.1
   4 Fe2+ + O2 + 4 H+ ⇌ 4 fe3 + 2 H2O  (cytosol)
   Genes: opr:Ocepr_1968

15. Magnesium-protoporphyrin IX chelatase, EC 6.6.1.1
   Mg + Protoporphyrin + H2O + ATP ⇌ Mg-protoporphyrin IX + ADP + Phosphate + 3 H+  (cytosol)
   Genes: abri:DFR85_08545

Genes: ped:ING2D1G_0994, apr:Apre_0315, spoa:EQM13_11470, cbn:CbC4_1836, bao:BAMF_1074, hsc:HVS_11275, phar:NCTC13077_00018, vbc:C5Q97_14600, kal:KALB_1452, lgo:JCM16774_2166, adg:Adeg_1704, ruk:A4V00_03225, aja:AJAP_07400, pth:PTH_0951, fpr:FP2_02770, bpl:BURPS1106A_1037, vcp:H9L18_11565, opr:Ocepr_1968, phar:NCTC13077_00899, abri:DFR85_08545